Metabolic pathways - Rhodococcoides fascians D188 (part 6 of 9)
KEGG pathway rfa01100
Organism: Rhodococcoides fascians D188 (Prokaryotes > Bacteria > Actinomycetota > Rhodococcoides)
The steps and any description are KEGG's general ones. This genome's genes are matched to them by orthology.

## Further reactions
- Cobalt-sirohydrochlorin <=> Cobalt-factor III. Cobalt-sirohydrochlorin + S-Adenosyl-L-methionine <=> Cobalt-factor III + S-Adenosyl-L-homocysteine (R05808, EC 2.1.1.151). Catalysed by precorrin-2 C20-methyltransferase / precorrin-3B C17-methyltransferase: cobIJ.
- Cobalt-precorrin 4 <=> Cobalt-precorrin 5A. Cobalt-precorrin 4 + S-Adenosyl-L-methionine <=> Cobalt-precorrin 5A + S-Adenosyl-L-homocysteine (R05810, EC 2.1.1.271). Catalysed by precorrin-4/cobalt-precorrin-4 C11-methyltransferase: cobM.
- Cobalt-precorrin 5A <=> Cobalt-precorrin 5B. Cobalt-precorrin 5A + H2O <=> Cobalt-precorrin 5B + Acetaldehyde (R07772, EC 3.7.1.12). Catalysed by cobalt-precorrin 5A hydrolase: A3L23_04632.
- Cobalt-precorrin 6 <=> Cobalt-dihydro-precorrin 6. Cobalt-precorrin 6 + NADH + H+ <=> Cobalt-dihydro-precorrin 6 + NAD+ (R05812, EC 1.3.1.106). Catalysed by precorrin-6A/cobalt-precorrin-6A reductase: cobK.
- Cobalt-dihydro-precorrin 6 <=> Cobalt-precorrin 7. Cobalt-dihydro-precorrin 6 + S-Adenosyl-L-methionine <=> Cobalt-precorrin 7 + S-Adenosyl-L-homocysteine + CO2 (R07774, EC 2.1.1.196). Catalysed by precorrin-6B C5,15-methyltransferase / cobalt-precorrin-6B C5,C15-methyltransferase: cobL.
- Cobalt-precorrin 7 <=> Cobalt-precorrin 8. Cobalt-precorrin 7 + S-Adenosyl-L-methionine <=> Cobalt-precorrin 8 + S-Adenosyl-L-homocysteine (R07775, EC 2.1.1.289). Catalysed by precorrin-6B C5,15-methyltransferase / cobalt-precorrin-6B C5,C15-methyltransferase: cobL.
- Cobalt-precorrin 8 <=> Cobyrinate (R05814, EC 5.4.99.60). Catalysed by precorrin-8X/cobalt-precorrin-8 methylmutase: cobH.
- Cobyrinate <=> Cob(II)yrinate a,c diamide. Cobyrinate + 2 L-Glutamine + 2 ATP + 2 H2O <=> Cob(II)yrinate a,c diamide + 2 L-Glutamate + 2 ADP + 2 Orthophosphate (R05815, EC 6.3.5.11). Catalysed by cobyrinic acid a,c-diamide synthase: cobB_3.
- 2-Amino-2-deoxyisochorismate <=> (5S,6S)-6-Amino-5-hydroxycyclohexa-1,3-diene-1-carboxylate. 2-Amino-2-deoxyisochorismate + H2O <=> (5S,6S)-6-Amino-5-hydroxycyclohexa-1,3-diene-1-carboxylate + Pyruvate (R11463, EC 3.3.2.15). Catalysed by trans-2,3-dihydro-3-hydroxyanthranilic acid synthase: phzD (A3L23_00644).
- Dolichyl phosphate D-mannose + [Protein]-L-serine <=> (Man)1 (Ser/Thr)1. Dolichyl phosphate D-mannose + [Protein]-L-serine <=> Dolichyl phosphate + G13027 (R07620, EC 2.4.1.109). Catalysed by dolichyl-phosphate-mannose-protein mannosyltransferase: pmt (A3L23_00545).
- L-2-Aminoadipate 6-semialdehyde <=> L-2-Aminoadipate (R13037). Catalysed by L-aminoadipate-semialdehyde dehydrogenase: gabD_1 (A3L23_01898).
- L-2-Aminoadipate <=> 2-Oxoadipate. L-2-Aminoadipate + 2-Oxoglutarate <=> 2-Oxoadipate + L-Glutamate (R01939, EC 2.6.1.39). Catalysed by 2-aminoadipate transaminase: lysN_1 (A3L23_00105), lysN_4 (A3L23_03752).
- Hydroxypyruvate <=> D-Glycerate. D-Glycerate + NAD+ <=> Hydroxypyruvate + NADH + H+ (R01388, EC 1.1.1.26). Catalysed by glyoxylate reductase: A3L23_00629.
- D-Glycerate <=> 2-Phospho-D-glycerate. D-Glycerate + ATP <=> 2-Phospho-D-glycerate + ADP (R08572, EC 2.7.1.165). Catalysed by glycerate 2-kinase: garK_1 (A3L23_00272), garK_2 (A3L23_03466), garK_3 (A3L23_03897).
- UDP-N-acetyl-alpha-D-glucosamine <=> UDP-3-O-(3-hydroxytetradecanoyl)-N-acetylglucosamine. (3R)-3-Hydroxytetradecanoyl-[acyl-carrier protein] + UDP-N-acetyl-alpha-D-glucosamine <=> Acyl-carrier protein + UDP-3-O-(3-hydroxytetradecanoyl)-N-acetylglucosamine (R04567, EC 2.3.1.129). Catalysed by UDP-N-acetylglucosamine acyltransferase: lpxA (A3L23_02052).
- 2-Phosphoglycolate <=> Glycolate. 2-Phosphoglycolate + H2O <=> Glycolate + Orthophosphate (R01334, EC 3.1.3.18). Catalysed by phosphoglycolate phosphatase: A3L23_03860.
- Glycolate + Oxygen <=> Glyoxylate + Hydrogen peroxide (R00475, EC 1.1.3.15). Catalysed by glycolate dehydrogenase FAD-linked subunit: A3L23_02235, A3L23_03049, A3L23_03231.
- Glyoxylate + L-Glutamate <=> 2-Oxoglutarate + Glycine. Glycine + 2-Oxoglutarate <=> Glyoxylate + L-Glutamate (R00372, EC 2.6.1.-). Catalysed by 2-aminoadipate transaminase: lysN_1, lysN_4.
- Glyoxylate <=> Glycine. L-Alanine + Glyoxylate <=> Pyruvate + Glycine (R00369, EC 2.6.1.-). Catalysed by 2-aminoadipate transaminase: lysN_1, lysN_4.
- Malonyl-[acp] methyl ester <=> 3-Ketoglutaryl-[acp] methyl ester. Malonyl-[acp] methyl ester + Malonyl-[acyl-carrier protein] <=> 3-Ketoglutaryl-[acp] methyl ester + CO2 + Acyl-carrier protein (R10115, EC 2.3.1.179). Catalysed by 3-oxoacyl-[acyl-carrier-protein] synthase II: fabF_1.
- 3-Ketoglutaryl-[acp] methyl ester <=> 3-Hydroxyglutaryl-[acp] methyl ester. 3-Ketoglutaryl-[acp] methyl ester + NADPH + H+ <=> 3-Hydroxyglutaryl-[acp] methyl ester + NADP+ (R10116, EC 1.1.1.100). Catalysed by 3-oxoacyl-[acyl-carrier protein] reductase: fabG_1, fabG_4, fabG_8, novJ, ped, budC_3.
- Glutaryl-[acp] methyl ester <=> 3-Ketopimeloyl-[acp] methyl ester. Glutaryl-[acp] methyl ester + Malonyl-[acyl-carrier protein] <=> 3-Ketopimeloyl-[acp] methyl ester + CO2 + Acyl-carrier protein (R10119, EC 2.3.1.179). Catalysed by 3-oxoacyl-[acyl-carrier-protein] synthase II: fabF_1.
- 3-Ketopimeloyl-[acp] methyl ester <=> 3-Hydroxypimeloyl-[acp] methyl ester. 3-Ketopimeloyl-[acp] methyl ester + NADPH + H+ <=> 3-Hydroxypimeloyl-[acp] methyl ester + NADP+ (R10120, EC 1.1.1.100). Catalysed by 3-oxoacyl-[acyl-carrier protein] reductase: fabG_1, fabG_4, fabG_8, novJ, ped, budC_3.
- D-Ribulose 1-phosphate <=> Glycerone phosphate. D-Ribulose 1-phosphate <=> Glycerone phosphate + Glycolaldehyde (R12696, EC 4.1.2.17). Catalysed by L-fuculose-phosphate aldolase: fucA (A3L23_02181).
- 2-Methoxy-6-all-trans-polyprenyl-1,4-benzoquinol <=> 5-Methoxy-2-methyl-3-(all-trans-polyprenyl)benzene-1,4-diol. S-Adenosyl-L-methionine + 2-Methoxy-6-all-trans-polyprenyl-1,4-benzoquinol <=> S-Adenosyl-L-homocysteine + 5-Methoxy-2-methyl-3-(all-trans-polyprenyl)benzene-1,4-diol (R09737, EC 2.1.1.201). Catalysed by demethylmenaquinone methyltransferase / 2-methoxy-6-polyprenyl-1,4-benzoquinol methylase: menG_4.
- UDP-glucose <=> UDP-glucuronate. UDP-glucose + H2O + 2 NAD+ <=> UDP-glucuronate + 2 NADH + 2 H+ (R00286, EC 1.1.1.22). Catalysed by UDPglucose 6-dehydrogenase: ywqF (A3L23_01254).
- Xylitol <=> D-Xylulose. Xylitol + NAD+ <=> D-Xylulose + NADH + H+ (R01896, EC 1.1.1.14). Catalysed by L-iditol 2-dehydrogenase: gutB_2 (A3L23_01342), gutB_3 (A3L23_01444), gutB_4 (A3L23_03385).
- D-Xylulose <=> D-Xylulose 5-phosphate. ATP + D-Xylulose <=> ADP + D-Xylulose 5-phosphate (R01639, EC 2.7.1.17). Catalysed by xylulokinase: xylB_2 (A3L23_01480).
- trans-Cinnamate <=> cis-3-(3-Carboxyethenyl)-3,5-cyclohexadiene-1,2-diol. trans-Cinnamate + Oxygen + NADH + H+ <=> cis-3-(3-Carboxyethenyl)-3,5-cyclohexadiene-1,2-diol + NAD+ (R06783, EC 1.14.12.19). Catalysed by 3-phenylpropionate/trans-cinnamate dioxygenase ferredoxin reductase component: thcD_1 (A3L23_01169), bedA (A3L23_01317), thcD_2 (A3L23_03552), camA (A3L23_05141); 3-phenylpropionate/trans-cinnamate dioxygenase ferredoxin component: hcaC (A3L23_02132).
- trans-3-Hydroxycinnamate <=> trans-2,3-Dihydroxycinnamate. trans-3-Hydroxycinnamate + Oxygen + NADH + H+ <=> trans-2,3-Dihydroxycinnamate + H2O + NAD+ (R06787, EC 1.14.13.127). Catalysed by 3-(3-hydroxy-phenyl)propionate hydroxylase: mhpA (A3L23_02166).
- 4-Methylbenzyl alcohol <=> p-Tolualdehyde. 4-Methylbenzyl alcohol + NAD+ <=> p-Tolualdehyde + NADH + H+ (R05282, EC 1.1.1.90). Catalysed by aryl-alcohol dehydrogenase: xylB_1 (A3L23_00946).
- 2-Methylbenzyl alcohol <=> 2-Methylbenzaldehyde. 2-Methylbenzyl alcohol + NAD+ <=> 2-Methylbenzaldehyde + NADH + H+ (R05348, EC 1.1.1.90). Catalysed by aryl-alcohol dehydrogenase: xylB_1.
- 3-Methylbenzyl alcohol <=> 3-Methylbenzaldehyde. 3-Methylbenzyl alcohol + NAD+ <=> 3-Methylbenzaldehyde + NADH + H+ (R05347, EC 1.1.1.90). Catalysed by aryl-alcohol dehydrogenase: xylB_1.
- 3,4-Dihydroxy-L-phenylalanine <=> 4,5-seco-Dopa. 3,4-Dihydroxy-L-phenylalanine + Oxygen <=> 4,5-seco-Dopa (R08836, EC 1.13.11.-). Catalysed by 4,5-DOPA dioxygenase extradiol: ygiD (A3L23_02256).
- Pyruvate <=> L-Alanine. L-Alanine + 2-Oxoglutarate <=> Pyruvate + L-Glutamate (R00258, EC 2.6.1.2). Catalysed by alanine-synthesizing transaminase: aspC_2 (A3L23_01095), aspC_3 (A3L23_01702).
- (6Z,9Z,12Z,15Z,18Z,21Z)-Tetracosahexaenoyl-CoA => (2E,6Z,9Z,12Z,15Z,18Z,21Z)-Tetracosaheptaenoyl-CoA. (6Z,9Z,12Z,15Z,18Z,21Z)-Tetracosahexaenoyl-CoA + Oxygen <=> (2E,6Z,9Z,12Z,15Z,18Z,21Z)-Tetracosaheptaenoyl-CoA + Hydrogen peroxide (R07934, EC 1.3.3.6). Catalysed by acyl-CoA oxidase: acrC_1.
- (6Z,9Z,12Z,15Z,18Z)-Tetracosapentaenoyl-CoA => (2E,6Z,9Z,12Z,15Z,18Z)-Tetracosahexaenoyl-CoA. (6Z,9Z,12Z,15Z,18Z)-Tetracosapentaenoyl-CoA + Oxygen <=> (2E,6Z,9Z,12Z,15Z,18Z)-Tetracosahexaenoyl-CoA + Hydrogen peroxide (R07950, EC 1.3.3.6). Catalysed by acyl-CoA oxidase: acrC_1.
- Anthraniloyl-CoA <=> 2-Methylquinolin-4-ol. Anthraniloyl-CoA + 2 Malonyl-CoA <=> 2-Methylquinolin-4-ol + 3 CO2 + 3 CoA (R12049, EC 2.3.1.-). Catalysed by acyl carrier protein: acpM (A3L23_03834).
- Indoleglycerol phosphate <=> Indole. Indoleglycerol phosphate <=> Indole + D-Glyceraldehyde 3-phosphate (R02340, EC 4.2.1.20). Catalysed by tryptophan synthase alpha chain: trpA; tryptophan synthase beta chain: trpB.
- Acetate <=> Acetyl-CoA. ATP + Acetate + CoA <=> AMP + Diphosphate + Acetyl-CoA (R00235, EC 6.2.1.1). Catalysed by acetyl-CoA synthetase: acsA_3 (A3L23_01437), acsA_4 (A3L23_02401).
- 5,10-Methylenetetrahydrofolate <=> 5-Methyltetrahydrofolate. 5-Methyltetrahydrofolate + NAD+ <=> 5,10-Methylenetetrahydrofolate + NADH + H+ (R07168, EC 1.5.1.54). Catalysed by methylenetetrahydrofolate reductase (NADH): metF (A3L23_03934).
- 2-Oxo-3-hydroxy-4-phosphobutanoate <=> O-Phospho-4-hydroxy-L-threonine. O-Phospho-4-hydroxy-L-threonine + 2-Oxoglutarate <=> 2-Oxo-3-hydroxy-4-phosphobutanoate + L-Glutamate (R05085, EC 2.6.1.52). Catalysed by phosphoserine aminotransferase: serC.
- Pyridoxine phosphate <=> Pyridoxal phosphate. Pyridoxine phosphate + Oxygen <=> Hydrogen peroxide + Pyridoxal phosphate (R00278, EC 1.4.3.5). Catalysed by pyridoxamine 5'-phosphate oxidase: pdxH (A3L23_00701).
- L-4-Hydroxyphenylglycine + L-Arginine + L-Serine <=> Nocardicin G. 5 ATP + 3 L-4-Hydroxyphenylglycine + L-Arginine + L-Serine + H2O <=> 5 AMP + 5 Diphosphate + Nocardicin G + L-4-Hydroxyphenylglycyl-L-arginine (R10880). Catalysed by MbtH protein: A3L23_01051, A3L23_04975.
- Thiamin monophosphate <=> Thiamine. Thiamin monophosphate + H2O <=> Thiamine + Orthophosphate (R02135, EC 3.1.3.100). Catalysed by ribosome biogenesis GTPase / thiamine phosphate phosphatase: rsgA_1 (A3L23_00024), rsgA_2 (A3L23_01062).
- L-Tryptophan <=> Tryptamine. L-Tryptophan <=> Tryptamine + CO2 (R00685, EC 4.1.1.105, 4.1.1.28). Catalysed by aromatic-L-amino-acid/L-tryptophan decarboxylase: ddc (A3L23_05009).
- 2-trans,6-trans-Farnesal <=> Farnesoic acid. 2-trans,6-trans-Farnesal + NAD+ + H2O <=> Farnesoic acid + NADH + H+ (R08146, EC 1.2.1.3). Catalysed by aldehyde dehydrogenase (NAD+): ald_1.
- 2,5-Dihydroxypyridine <=> N-Formylmaleamic acid. 2,5-Dihydroxypyridine + Oxygen <=> N-Formylmaleamic acid (R09125, EC 1.13.11.9). Catalysed by 2,5-dihydroxypyridine 5,6-dioxygenase: nicX (A3L23_03312).
- L-Threonine <=> 2-Oxobutanoate. L-Threonine <=> 2-Oxobutanoate + Ammonia (R00996, EC 4.3.1.19). Catalysed by threonine dehydratase: tdcB, ilvA.
- L-Tyrosine <=> Tyramine. L-Tyrosine <=> Tyramine + CO2 (R00736, EC 4.1.1.28). Catalysed by aromatic-L-amino-acid/L-tryptophan decarboxylase: ddc.
- Ammonia <=> L-Glutamine. ATP + L-Glutamate + Ammonia <=> ADP + Orthophosphate + L-Glutamine (R00253, EC 6.3.1.2). Catalysed by glutamine synthetase: gms (A3L23_00239), glnA_1 (A3L23_00882), glnA_2 (A3L23_03876), glnA_3 (A3L23_03882).
- (2R)-O-Phospho-3-sulfolactate <=> (2R)-3-Sulfolactate. (2R)-O-Phospho-3-sulfolactate + H2O <=> (2R)-3-Sulfolactate + Orthophosphate (R05789, EC 3.1.3.71). Catalysed by 2-phosphosulfolactate phosphatase: comB (A3L23_04591).
- Propanoyl-CoA <=> Propenoyl-CoA. Propanoyl-CoA + Oxygen <=> Propenoyl-CoA + Hydrogen peroxide (R12356, EC 1.3.3.6). Catalysed by acyl-CoA oxidase: acrC_1.
- 3-Oxopropanoate <=> Acetyl-CoA. 3-Oxopropanoate + CoA + NAD+ <=> Acetyl-CoA + CO2 + NADH + H+ (R00705, EC 1.2.1.18, 1.2.1.27). Catalysed by malonate-semialdehyde dehydrogenase (acetylating) / methylmalonate-semialdehyde dehydrogenase: bauC_1 (A3L23_03253), bauC_2 (A3L23_03854).
- 3-Oxopropanoate <=> Acetyl-CoA. 3-Oxopropanoate + CoA + NADP+ <=> Acetyl-CoA + CO2 + NADPH + H+ (R00706, EC 1.2.1.18). Catalysed by malonate-semialdehyde dehydrogenase (acetylating) / methylmalonate-semialdehyde dehydrogenase: bauC_1, bauC_2.
- Palmitoyl-CoA <=> 3-Dehydrosphinganine. Palmitoyl-CoA + L-Serine <=> 3-Dehydrosphinganine + CoA + CO2 (R01281, EC 2.3.1.50). Catalysed by serine palmitoyltransferase: bioF_1 (A3L23_00098).
- L-Ribulose 5-phosphate <=> D-Xylulose 5-phosphate (R05850, EC 5.1.3.4). Catalysed by L-ribulose-5-phosphate 4-epimerase: ulaF (A3L23_00425).
- Acetyl-CoA <=> Acetyl-[acyl-carrier protein]. Acetyl-CoA + Acyl-carrier protein <=> CoA + Acetyl-[acyl-carrier protein] (R01624, EC 2.3.1.-). Catalysed by fatty acid synthase, bacteria type: fabF_2.
- Acetoacetate <=> (R)-3-Hydroxybutanoate. (R)-3-Hydroxybutanoate + NAD+ <=> Acetoacetate + NADH + H+ (R01361, EC 1.1.1.30). Catalysed by 3-hydroxybutyrate dehydrogenase: bdhA_1 (A3L23_01022), bdhA_2 (A3L23_02321).
- 3-Aminopropanal <=> beta-Alanine. 3-Aminopropanal + NAD+ + H2O <=> beta-Alanine + NADH + H+ (R00904, EC 1.2.1.3, 1.2.1.5). Catalysed by aldehyde dehydrogenase (NAD+): ald_1; aldehyde dehydrogenase (NAD(P)+): A3L23_01358.
- 8-Amino-7-(carboxyamino)nonanoate <=> Dethiobiotin. 8-Amino-7-(carboxyamino)nonanoate + ATP <=> Dethiobiotin + ADP + Orthophosphate (R12934, EC 6.3.3.3). Catalysed by dethiobiotin synthetase: bioD.
- GDP-4-dehydro-6-deoxy-D-mannose <=> GDP-4-amino-4,6-dideoxy-alpha-D-mannose. GDP-4-amino-4,6-dideoxy-alpha-D-mannose + 2-Oxoglutarate <=> GDP-4-dehydro-6-deoxy-D-mannose + L-Glutamate (R10460, EC 2.6.1.102). Catalysed by perosamine synthetase: per (A3L23_02053).
- 1D-myo-Inositol 3-phosphate <=> myo-Inositol. 1D-myo-Inositol 3-phosphate + H2O <=> myo-Inositol + Orthophosphate (R01187, EC 3.1.3.25). Catalysed by myo-inositol-1(or 4)-monophosphatase: impA (A3L23_04014), suhB (A3L23_04477).
- 5-Hydroxy-L-tryptophan <=> Serotonin. 5-Hydroxy-L-tryptophan <=> Serotonin + CO2 (R02701, EC 4.1.1.28). Catalysed by aromatic-L-amino-acid/L-tryptophan decarboxylase: ddc.
- 3,4-Dihydroxy-L-phenylalanine <=> Dopamine. 3,4-Dihydroxy-L-phenylalanine <=> Dopamine + CO2 (R02080, EC 4.1.1.28). Catalysed by aromatic-L-amino-acid/L-tryptophan decarboxylase: ddc.
- sn-Glycerol 3-phosphate <=> 1-Acyl-sn-glycerol 3-phosphate. sn-Glycerol 3-phosphate + Acyl-CoA <=> 1-Acyl-sn-glycerol 3-phosphate + CoA (R00851, EC 2.3.1.15). Catalysed by glycerol-3-phosphate O-acyltransferase: plsB1 (A3L23_01537).
- 1-Acyl-sn-glycerol 3-phosphate <=> Phosphatidate. Phosphatidate + CoA <=> 1-Acyl-sn-glycerol 3-phosphate + Acyl-CoA (R02241, EC 2.3.1.51). Catalysed by 1-acyl-sn-glycerol-3-phosphate acyltransferase: plsC_3 (A3L23_03924), plsC_4 (A3L23_04594).
- 1,2-Diacyl-sn-glycerol <=> Triacylglycerol. Triacylglycerol + CoA <=> 1,2-Diacyl-sn-glycerol + Acyl-CoA (R02251, EC 2.3.1.20). Catalysed by wax synthase / diacylglycerol O-acyltransferase: tgs3 (A3L23_00029), tgs2 (A3L23_00541); diacylglycerol O-acyltransferase / trehalose O-mycolyltransferase / mycolyltransferase Ag85: fbpC_2, fbpA_2, fbpB_1, fbpB_2, fbpA_4, fbpA_5.
- (S)-1-Pyrroline-5-carboxylate <=> L-Proline. L-Proline + NAD+ <=> (S)-1-Pyrroline-5-carboxylate + NADH + H+ (R01248, EC 1.5.1.2). Catalysed by pyrroline-5-carboxylate reductase: proC_2.
- Ectoine <=> N(alpha)-Acetyl-L-2,4-diaminobutyrate. Ectoine + H2O <=> N(alpha)-Acetyl-L-2,4-diaminobutyrate (R09800, EC 3.5.4.44). Catalysed by ectoine hydrolase: doeA (A3L23_03751).
- delta-Carotene <=> alpha-Carotene (R06962, EC 5.5.1.19). Catalysed by lycopene beta-cyclase: crtL.
- Prephenate <=> 3-(4-Hydroxyphenyl)pyruvate. Prephenate + NAD+ <=> 3-(4-Hydroxyphenyl)pyruvate + CO2 + NADH + H+ (R01728, EC 1.3.1.12). Catalysed by prephenate dehydrogenase: tyrA_2 (A3L23_02272).
- 1-Acylglycerol <=> Glycerol. 1-Acylglycerol + H2O <=> Glycerol + Fatty acid (R01351, EC 3.1.1.23). Catalysed by acylglycerol lipase: ytpA_1 (A3L23_01599).
- Benzyl alcohol <=> Benzaldehyde. Benzyl alcohol + NAD+ <=> Benzaldehyde + NADH + H+ (R01763, EC 1.1.1.90). Catalysed by aryl-alcohol dehydrogenase: xylB_1.
- L-Arogenate <=> L-Phenylalanine. L-Arogenate <=> L-Phenylalanine + H2O + CO2 (R00691, EC 4.2.1.51). Catalysed by prephenate dehydratase: pheA.
- O-Acetyl-L-serine + Hydrogen sulfide <=> L-Cysteine. O-Acetyl-L-serine + Hydrogen sulfide <=> L-Cysteine + Acetate (R00897, EC 2.5.1.47). Catalysed by cysteine synthase: sbnA (A3L23_02844).
- D-Arginine <=> 5-Guanidino-2-oxopentanoate. D-Arginine + Acceptor + H2O <=> 5-Guanidino-2-oxopentanoate + Ammonia + Reduced acceptor (R11018, EC 1.4.99.6). Catalysed by D-arginine dehydrogenase: hcnC_1 (A3L23_00322).
- UDP-alpha-D-galactose <=> UDP-alpha-D-galactofuranose (R00505, EC 5.4.99.9). Catalysed by UDP-galactopyranose mutase: glf (A3L23_02020).
- Hexadecanoic acid <=> Palmitoyl-CoA. ATP + Hexadecanoic acid + CoA <=> AMP + Palmitoyl-CoA + Diphosphate (R01280, EC 6.2.1.3). Catalysed by long-chain-fatty-acid---CoA ligase: lcfB_1 (A3L23_00410), lcfB_3 (A3L23_02124), yhfT_2 (A3L23_02963), A3L23_03167, A3L23_03918.
- Ubiquinone + NADH + H+ => Ubiquinol + NAD+. Ubiquinone + NADH + H+ + 4 H+ <=> Ubiquinol + NAD+ + 4 H+ (R11945, EC 7.1.1.2). Catalysed by NADH-quinone oxidoreductase subunit A: nuoA (A3L23_04584); NADH-quinone oxidoreductase subunit B: nuoB (A3L23_04583); NADH-quinone oxidoreductase subunit C: nuoC (A3L23_04582); NADH-quinone oxidoreductase subunit D: nuoD (A3L23_04581); NADH-quinone oxidoreductase subunit E: nuoE (A3L23_04580); NADH-quinone oxidoreductase subunit F: nuoF (A3L23_04579); NADH-quinone oxidoreductase subunit G: nuoG (A3L23_04578); NADH-quinone oxidoreductase subunit H: nuoH (A3L23_04577); NADH-quinone oxidoreductase subunit I: nuoI (A3L23_04576); NADH-quinone oxidoreductase subunit J: nuoJ (A3L23_04575); NADH-quinone oxidoreductase subunit K: A3L23_04574; NADH-quinone oxidoreductase subunit L: nuoL (A3L23_04573); NADH-quinone oxidoreductase subunit M: nuoM (A3L23_04572); NADH-quinone oxidoreductase subunit N: nuoN (A3L23_04571).
- D-Ribose 5-phosphate <=> 5-Phospho-alpha-D-ribose 1-diphosphate. ATP + D-Ribose 5-phosphate <=> AMP + 5-Phospho-alpha-D-ribose 1-diphosphate (R01049, EC 2.7.6.1). Catalysed by ribose-phosphate pyrophosphokinase: prs (A3L23_00512).
- D-Ribose 5-phosphate + D-Glyceraldehyde 3-phosphate + L-Glutamine <=> Pyridoxal phosphate. D-Ribose 5-phosphate + D-Glyceraldehyde 3-phosphate + L-Glutamine <=> Pyridoxal phosphate + L-Glutamate + 3 H2O + Orthophosphate (R10089, EC 4.3.3.6). Catalysed by pyridoxal 5'-phosphate synthase pdxS subunit: pdxS (A3L23_04419); pyridoxal 5'-phosphate synthase pdxT subunit: pdxT (A3L23_04416).
- 2-Oxoadipate <=> Glutaryl-CoA. 2-Oxoadipate + CoA + NAD+ <=> Glutaryl-CoA + CO2 + NADH + H+ (R01933, EC 1.2.1.-). Catalysed by dihydrolipoyl dehydrogenase: lpd, pdhD, lpdC.
- 3-Dehydroshikimate <=> 3,4-Dihydroxybenzoate. 3-Dehydroshikimate <=> 3,4-Dihydroxybenzoate + H2O (R01627, EC 4.2.1.118). Catalysed by 3-dehydroshikimate dehydratase: lly (A3L23_03715).
- 6-Deoxy-6-sulfo-D-fructose 1-phosphate <=> (2S)-3-Sulfolactaldehyde. 6-Deoxy-6-sulfo-D-fructose 1-phosphate <=> Glycerone phosphate + (2S)-3-Sulfolactaldehyde (R10760, EC 4.1.2.57). Catalysed by sulfofructosephosphate aldolase: lacD2 (A3L23_03501).
- Malonyl-[acyl-carrier protein] + Hexadecanoyl-[acp] <=> 3-Oxostearoyl-[acp]. Hexadecanoyl-[acp] + Malonyl-[acyl-carrier protein] <=> 3-Oxostearoyl-[acp] + Acyl-carrier protein + CO2 (R07762, EC 2.3.1.179, 2.3.1.-). Catalysed by 3-oxoacyl-[acyl-carrier-protein] synthase II: fabF_1; fatty acid synthase, bacteria type: fabF_2.
- 3-Oxostearoyl-[acp] <=> (3R)-3-Hydroxyoctadecanoyl-[acyl-carrier protein]. 3-Oxostearoyl-[acp] + NADPH + H+ <=> (3R)-3-Hydroxyoctadecanoyl-[acyl-carrier protein] + NADP+ (R07763, EC 1.1.1.100, 2.3.1.-). Catalysed by 3-oxoacyl-[acyl-carrier protein] reductase: fabG_1, fabG_4, fabG_8, novJ, ped, budC_3; fatty acid synthase, bacteria type: fabF_2.
- (3R)-3-Hydroxyoctadecanoyl-[acyl-carrier protein] <=> (2E)-Octadecenoyl-[acp]. (3R)-3-Hydroxyoctadecanoyl-[acyl-carrier protein] <=> (2E)-Octadecenoyl-[acp] + H2O (R07764, EC 2.3.1.-). Catalysed by fatty acid synthase, bacteria type: fabF_2.
- (2E)-Octadecenoyl-[acp] <=> Octadecanoyl-[acyl-carrier protein]. (2E)-Octadecenoyl-[acp] + NADH + H+ <=> Octadecanoyl-[acyl-carrier protein] + NAD+ (R07765, EC 2.3.1.-). Catalysed by fatty acid synthase, bacteria type: fabF_2.
- Retinol <=> Retinal. Retinol + NAD+ <=> Retinal + NADH + H+ (R02124, EC 1.1.1.1). Catalysed by alcohol dehydrogenase, propanol-preferring: adhT_1 (A3L23_01149).
- CoA <=> Acyl-carrier protein. CoA + Apo-[acyl-carrier protein] <=> Adenosine 3',5'-bisphosphate + Acyl-carrier protein (R01625, EC 2.7.8.7). Catalysed by holo-[acyl-carrier protein] synthase: acpS (A3L23_03592); enterobactin synthetase component D / holo-[acyl-carrier protein] synthase: npt (A3L23_04605).
- Acyl-carrier protein <=> Pantetheine 4'-phosphate. Acyl-carrier protein + H2O <=> Pantetheine 4'-phosphate + Apo-[acyl-carrier protein] (R01623, EC 3.1.4.14). Catalysed by [acyl-carrier-protein] phosphodiesterase: A3L23_04606.
- Pantetheine 4'-phosphate <=> Dephospho-CoA. Dephospho-CoA + H2O <=> Pantetheine 4'-phosphate + AMP (R03036, EC 3.6.1.9). Catalysed by nucleoside triphosphate diphosphatase: mazG (A3L23_00506).
- Hexadecanoyl-[acp] <=> Hexadecenoyl-[acyl-carrier protein]. Hexadecanoyl-[acp] + 2 Reduced ferredoxin + Oxygen + 2 H+ <=> Hexadecenoyl-[acyl-carrier protein] + 2 Oxidized ferredoxin + 2 H2O (R08161, EC 1.14.19.2). Catalysed by acyl-[acyl-carrier protein] desaturase: desA1_1 (A3L23_00640), desA1_2 (A3L23_00758), desA1_3 (A3L23_01498), desA1_4 (A3L23_01832), desA1_5 (A3L23_03015).
- Hexadecanoyl-[acp] <=> Palmitoyl-CoA. Hexadecanoyl-[acp] + CoA <=> Palmitoyl-CoA + Acyl-carrier protein (R10700, EC 2.3.1.-). Catalysed by fatty acid synthase, bacteria type: fabF_2.
- Acetoacetyl-CoA <=> Acetoacetate. Succinyl-CoA + Acetoacetate <=> Succinate + Acetoacetyl-CoA (R00410, EC 2.8.3.5). Catalysed by 3-oxoacid CoA-transferase subunit A: scoA_1 (A3L23_02453), scoA_2 (A3L23_03722); 3-oxoacid CoA-transferase subunit B: scoB_1 (A3L23_02452), scoB_2 (A3L23_03723).
- Acetoacetyl-CoA <=> Acetoacetate. ATP + Acetoacetate + CoA <=> AMP + Diphosphate + Acetoacetyl-CoA (R01357, EC 6.2.1.16). Catalysed by acetoacetyl-CoA synthetase: acsA_1 (A3L23_00279).
- Acetoacetyl-CoA <=> (S)-3-Hydroxybutanoyl-CoA. (S)-3-Hydroxybutanoyl-CoA + NADP+ <=> Acetoacetyl-CoA + NADPH + H+ (R01976, EC 1.1.1.157). Catalysed by 3-hydroxybutyryl-CoA dehydrogenase: hbd_1, fadB2_1, hbd_2, fadB2_2.
- (S)-3-Hydroxybutanoyl-CoA <=> (R)-3-Hydroxybutanoyl-CoA (R03276, EC 5.1.2.3). Catalysed by 3-hydroxyacyl-CoA dehydrogenase / enoyl-CoA hydratase / 3-hydroxybutyryl-CoA epimerase: fadB_3, fadJ.
- 3-Oxopropanoate <=> beta-Alanine. beta-Alanine + 2-Oxoglutarate <=> 3-Oxopropanoate + L-Glutamate (R00908, EC 2.6.1.19, 2.6.1.55). Catalysed by 4-aminobutyrate aminotransferase: davT; 4-aminobutyrate aminotransferase / (S)-3-amino-2-methylpropionate transaminase / 5-aminovalerate transaminase: gabT_1; taurine---2-oxoglutarate transaminase: gabT_2 (A3L23_03230).
- Propanoyl-CoA <=> Propanoyl phosphate. Propanoyl-CoA + Orthophosphate <=> Propanoyl phosphate + CoA (R00921, EC 2.3.1.8). Catalysed by phosphate acetyltransferase: pta.
- Propanoyl-CoA <=> 2-Methylacetoacetyl-CoA. Propanoyl-CoA + Acetyl-CoA <=> CoA + 2-Methylacetoacetyl-CoA (R00927, EC 2.3.1.16). Catalysed by acetyl-CoA acyltransferase: paaJ_2.
- Propanoyl-CoA <=> Enzyme N6-(S-propyldihydrolipoyl)lysine. Propanoyl-CoA + Enzyme N6-(dihydrolipoyl)lysine <=> CoA + Enzyme N6-(S-propyldihydrolipoyl)lysine (R10998, EC 2.3.1.168). Catalysed by 2-oxoisovalerate dehydrogenase E2 component (dihydrolipoyl transacylase): pdhC_1, bkdC.
- 2-Chloro-3-oxoadipate <=> 2,5-Dichloro-4-oxohex-2-enedioate. 2,5-Dichloro-4-oxohex-2-enedioate + 2 NADH + 2 H+ <=> 2-Chloro-3-oxoadipate + Hydrochloric acid + 2 NAD+ (R06848, EC 1.3.1.32). Catalysed by maleylacetate reductase: tfdF (A3L23_03380).
- 2,5-Dichloro-4-oxohex-2-enedioate <=> 2,5-Dichloro-carboxymethylenebut-2-en-4-olide. 2,5-Dichloro-carboxymethylenebut-2-en-4-olide + H2O <=> 2,5-Dichloro-4-oxohex-2-enedioate (R06835, EC 3.1.1.45). Catalysed by carboxymethylenebutenolidase: clcD (A3L23_01596).
- Fumarate <=> L-Aspartate. L-Aspartate <=> Fumarate + Ammonia (R00490, EC 4.3.1.1). Catalysed by aspartate ammonia-lyase: aspA (A3L23_02707).
- L-Glutamate <=> L-Glutamine. L-Glutamine + H2O <=> L-Glutamate + Ammonia (R00256, EC 3.5.1.2, 6.3.5.5). Catalysed by glutaminase: glsA1_1 (A3L23_00369), glsA1_2 (A3L23_04457); carbamoyl-phosphate synthase large subunit: carB_1; carbamoyl-phosphate synthase small subunit: carA_1; phosphoribosylformylglycinamidine synthase subunit PurQ / glutaminase: purQ.
- L-Glutamate <=> D-Glutamate (R00260, EC 5.1.1.3). Catalysed by glutamate racemase: murI (A3L23_00309).
- 2-Oxoglutarate <=> L-Glutamate. 2 L-Glutamate + NADP+ <=> L-Glutamine + 2-Oxoglutarate + NADPH + H+ (R00114, EC 1.4.1.13). Catalysed by glutamate synthase (NADPH) large chain: gltB_1, gltB_2; glutamate synthase (NADPH) small chain: gltD_1, gltD_2.
- L-Glutamate <=> (S)-1-Pyrroline-5-carboxylate. (S)-1-Pyrroline-5-carboxylate + NAD+ + 2 H2O <=> L-Glutamate + NADH + H+ (R00707, EC 1.2.1.88). Catalysed by 1-pyrroline-5-carboxylate dehydrogenase: rocA1.
- 2-Oxoglutarate <=> L-Glutamate. L-Glutamate + NAD+ + H2O <=> 2-Oxoglutarate + Ammonia + NADH + H+ (R00243, EC 1.4.1.2). Catalysed by glutamate dehydrogenase: gdh (A3L23_03689).
- L-erythro-4-Hydroxyglutamate <=> L-1-Pyrroline-3-hydroxy-5-carboxylate. L-1-Pyrroline-3-hydroxy-5-carboxylate + NAD+ + 2 H2O <=> L-erythro-4-Hydroxyglutamate + NADH + H+ (R04444, EC 1.2.1.88). Catalysed by 1-pyrroline-5-carboxylate dehydrogenase: rocA1.
- L-erythro-4-Hydroxyglutamate <=> L-1-Pyrroline-3-hydroxy-5-carboxylate. L-1-Pyrroline-3-hydroxy-5-carboxylate + NADP+ + 2 H2O <=> L-erythro-4-Hydroxyglutamate + NADPH + H+ (R04445, EC 1.2.1.88). Catalysed by 1-pyrroline-5-carboxylate dehydrogenase: rocA1.
- L-erythro-4-Hydroxyglutamate <=> L-4-Hydroxyglutamate semialdehyde. L-erythro-4-Hydroxyglutamate + NADH + H+ <=> L-4-Hydroxyglutamate semialdehyde + NAD+ + H2O (R05051, EC 1.2.1.88). Catalysed by 1-pyrroline-5-carboxylate dehydrogenase: rocA1.
- Glyoxylate <=> Glycolate. Glycolate + Acceptor <=> Glyoxylate + Reduced acceptor (R00476, EC 1.1.99.14). Catalysed by glycolate dehydrogenase FAD-linked subunit: A3L23_02235, A3L23_03049, A3L23_03231.
- Pyridoxine <=> Pyridoxine phosphate. ATP + Pyridoxine <=> ADP + Pyridoxine phosphate (R01909, EC 2.7.1.35). Catalysed by pyridoxine kinase: pdxK (A3L23_00390).
- Glycine <=> L-Threonine. L-Threonine <=> Glycine + Acetaldehyde (R00751, EC 4.1.2.48). Catalysed by threonine aldolase: ltaE (A3L23_00836).
- Pyruvate <=> (S)-Lactate. (S)-Lactate + 2 Ferricytochrome c <=> Pyruvate + 2 Ferrocytochrome c + 2 H+ (R00196, EC 1.1.2.3). Catalysed by L-lactate dehydrogenase (cytochrome): mftD_1 (A3L23_00295), lldD_1 (A3L23_00455), lldD_2 (A3L23_02415).
- (S)-Lactate <=> Acetate. (S)-Lactate + Oxygen <=> Acetate + CO2 + H2O (R00319, EC 1.13.12.4). Catalysed by lactate 2-monooxygenase: A3L23_01610.
- Acetate <=> Acetyl adenylate. ATP + Acetate <=> Diphosphate + Acetyl adenylate (R00316, EC 6.2.1.1). Catalysed by acetyl-CoA synthetase: acsA_3, acsA_4.
- Acetyl adenylate <=> Acetyl-CoA. Acetyl adenylate + CoA <=> AMP + Acetyl-CoA (R00236, EC 6.2.1.1). Catalysed by acetyl-CoA synthetase: acsA_3, acsA_4.
- Acetaldehyde <=> Acetate. Acetaldehyde + NAD+ + H2O <=> Acetate + NADH + H+ (R00710, EC 1.2.1.3). Catalysed by aldehyde dehydrogenase (NAD+): ald_1.
- Acetaldehyde <=> Acetate. Acetaldehyde + NADP+ + H2O <=> Acetate + NADPH + H+ (R00711, EC 1.2.1.5, 1.2.1.-). Catalysed by aldehyde dehydrogenase (NAD(P)+): A3L23_01358; aldehyde dehydrogenase: thcA (A3L23_00286).
- Acetyl phosphate <=> Acetate. Acetyl phosphate + H2O <=> Acetate + Orthophosphate (R00317, EC 3.6.1.7). Catalysed by acylphosphatase: acyP (A3L23_04693).
- Pyruvate <=> Acetyl-CoA. Pyruvate + CoA + NAD+ <=> Acetyl-CoA + CO2 + NADH + H+ (R00209, EC 1.2.1.104). Catalysed by pyruvate dehydrogenase E1 component: aceE_1 (A3L23_01325), aceE_2 (A3L23_03837); dihydrolipoyl dehydrogenase: lpd, pdhD, lpdC; pyruvate dehydrogenase E2 component (dihydrolipoyllysine-residue acetyltransferase): pdhC_2 (A3L23_01014), dlaT (A3L23_03888).
- Pyruvate <=> L-Cysteine. L-Cysteine + H2O <=> Hydrogen sulfide + Pyruvate + Ammonia (R00782, EC 4.4.1.28). Catalysed by L-cysteine desulfidase: sbnA.
- D-Alanine <=> D-Alanyl-D-alanine. ATP + 2 D-Alanine <=> ADP + Orthophosphate + D-Alanyl-D-alanine (R01150, EC 6.3.2.4). Catalysed by D-alanine-D-alanine ligase: ddl_1 (A3L23_00898), ddl_2 (A3L23_04714).
- Pyruvate <=> Mercaptopyruvate. Mercaptopyruvate + Thioredoxin <=> Hydrogen sulfide + Pyruvate + Thioredoxin disulfide (R03105, EC 2.8.1.2). Catalysed by thiosulfate/3-mercaptopyruvate sulfurtransferase: sseA (A3L23_00073), A3L23_00771, sseB (A3L23_02460).
